One subsystem of AGORA2 Clostridium jeddahtimonense CL 2, a genome-scale metabolic model of Clostridium jeddahtimonense CL 2, version 2.01: 12 reactions and 35 genes.

- 5-Deoxyadenosine + Water => 5-deoxyribose + Adenine in the cytosol. 5-deoxyadenosine nuclosidase, no gene assigned.
- N(2)-acetyl-L-ornithine + 2-Oxoglutarate <=> 2-acetamido-5-oxopentanoate + L-glutamate in the cytosol. acetylornithine transaminase (EC 2.6.1.11), encoded by Clostridium_jeddahtimonense_CL_2.RAST.CDS.2498.
- ATP + L-glutamate => ADP + L-Glutamate 5-phosphate in the cytosol. glutamate 5-kinase (EC 2.7.2.11), encoded by Clostridium_jeddahtimonense_CL_2.RAST.CDS.153.
- L-Glutamate 5-phosphate + proton + Nicotinamide adenine dinucleotide phosphate - reduced <=> L-Glutamate 5-semialdehyde + Nicotinamide adenine dinucleotide phosphate + hydrogenphosphate in the cytosol. Glutamate-5-semialdehyde dehydrogenase, reversible (EC 1.2.1.41), encoded by Clostridium_jeddahtimonense_CL_2.RAST.CDS.154.
- S-Adenosyl-L-methionine + proton => S-Adenosylmethioninamine + Carbon dioxide in the cytosol. Adenosylmethionine Decarboxylase (EC 4.1.1.50), encoded by Clostridium_jeddahtimonense_CL_2.RAST.CDS.3293.
- ATP + Carbon dioxide + Ammonium => ADP + Carbamoyl phosphate + 2 proton in the cytosol. Carbamate kinase, encoded by Clostridium_jeddahtimonense_CL_2.RAST.CDS.1666.
- 2-Oxoglutarate + erythro-4-hydroxy-L-glutamate(1-) => 4-hydroxy-2-oxoglutarate(2-) + L-glutamate in the cytosol. L-Erythro-4-Hydroxyglutamate:2-Oxoglutarate Aminotransferase (EC 2.6.1.1), encoded by Clostridium_jeddahtimonense_CL_2.RAST.CDS.1101 or Clostridium_jeddahtimonense_CL_2.RAST.CDS.1073 or Clostridium_jeddahtimonense_CL_2.RAST.CDS.2027 or Clostridium_jeddahtimonense_CL_2.RAST.CDS.992 or Clostridium_jeddahtimonense_CL_2.RAST.CDS.1025 or Clostridium_jeddahtimonense_CL_2.RAST.CDS.1011 or Clostridium_jeddahtimonense_CL_2.RAST.CDS.1103 or Clostridium_jeddahtimonense_CL_2.RAST.CDS.3548 or Clostridium_jeddahtimonense_CL_2.RAST.CDS.2136.
- 4-hydroxy-2-oxoglutarate(2-) <=> glyoxylate + Pyruvate in the cytosol. 2-dehydro-3-deoxy-phosphogluconate aldolase (EC 4.1.2.14), encoded by Clostridium_jeddahtimonense_CL_2.RAST.CDS.3613 and unknown gene.
- 5-Methylthioadenosine + Water => 5-Methylthio-D-ribose + Adenine in the cytosol. methylthioadenosine nucleosidase (EC 3.2.2.16), encoded by (Clostridium_jeddahtimonense_CL_2.RAST.CDS.1316 or Clostridium_jeddahtimonense_CL_2.RAST.CDS.1331 or Clostridium_jeddahtimonense_CL_2.RAST.CDS.29) and (Clostridium_jeddahtimonense_CL_2.RAST.CDS.1331 or Clostridium_jeddahtimonense_CL_2.RAST.CDS.1316 or Clostridium_jeddahtimonense_CL_2.RAST.CDS.29).
- Nicotinamide adenine dinucleotide phosphate + L-proline <=> 1-Pyrroline-5-carboxylate + 2 proton + Nicotinamide adenine dinucleotide phosphate - reduced in the cytosol. L-ProlineNADP+ 5-oxidoreductase (EC 1.5.1.2), encoded by Clostridium_jeddahtimonense_CL_2.RAST.CDS.1178 or Clostridium_jeddahtimonense_CL_2.RAST.CDS.1705.
- Nicotinamide adenine dinucleotide + L-proline => 1-Pyrroline-5-carboxylate + 2 proton + Nicotinamide adenine dinucleotide - reduced in the cytosol. L-ProlineNAD+ 5-Oxidoreductase (EC 1.5.1.2, 1.5.99.8), encoded by Clostridium_jeddahtimonense_CL_2.RAST.CDS.1705 or Clostridium_jeddahtimonense_CL_2.RAST.CDS.1178.
- Water + 2 proton + Urea => Carbon dioxide + 2 Ammonium in the cytosol. urease (EC 3.5.1.5), encoded by ((Clostridium_jeddahtimonense_CL_2.RAST.CDS.2441 or Clostridium_jeddahtimonense_CL_2.RAST.CDS.1844) and (Clostridium_jeddahtimonense_CL_2.RAST.CDS.2443 or Clostridium_jeddahtimonense_CL_2.RAST.CDS.1842) and (Clostridium_jeddahtimonense_CL_2.RAST.CDS.2442 or Clostridium_jeddahtimonense_CL_2.RAST.CDS.1843)) or ((Clostridium_jeddahtimonense_CL_2.RAST.CDS.1849 or Clostridium_jeddahtimonense_CL_2.RAST.CDS.2439) and (Clostridium_jeddahtimonense_CL_2.RAST.CDS.2440 or Clostridium_jeddahtimonense_CL_2.RAST.CDS.1845 or Clostridium_jeddahtimonense_CL_2.RAST.CDS.1848) and (Clostridium_jeddahtimonense_CL_2.RAST.CDS.2438 or Clostridium_jeddahtimonense_CL_2.RAST.CDS.1846) and (Clostridium_jeddahtimonense_CL_2.RAST.CDS.1847 or Clostridium_jeddahtimonense_CL_2.RAST.CDS.2437)).

Genes: Clostridium_jeddahtimonense_CL_2.RAST.CDS.2498, Clostridium_jeddahtimonense_CL_2.RAST.CDS.3293, Clostridium_jeddahtimonense_CL_2.RAST.CDS.1666, Clostridium_jeddahtimonense_CL_2.RAST.CDS.3613, Clostridium_jeddahtimonense_CL_2.RAST.CDS.1101, Clostridium_jeddahtimonense_CL_2.RAST.CDS.1073, Clostridium_jeddahtimonense_CL_2.RAST.CDS.2027, Clostridium_jeddahtimonense_CL_2.RAST.CDS.992, Clostridium_jeddahtimonense_CL_2.RAST.CDS.1025, Clostridium_jeddahtimonense_CL_2.RAST.CDS.1011, Clostridium_jeddahtimonense_CL_2.RAST.CDS.1103, Clostridium_jeddahtimonense_CL_2.RAST.CDS.3548, Clostridium_jeddahtimonense_CL_2.RAST.CDS.2136, Clostridium_jeddahtimonense_CL_2.RAST.CDS.154, Clostridium_jeddahtimonense_CL_2.RAST.CDS.153, Clostridium_jeddahtimonense_CL_2.RAST.CDS.1316, Clostridium_jeddahtimonense_CL_2.RAST.CDS.1331, Clostridium_jeddahtimonense_CL_2.RAST.CDS.29, Clostridium_jeddahtimonense_CL_2.RAST.CDS.1178, Clostridium_jeddahtimonense_CL_2.RAST.CDS.1705, Clostridium_jeddahtimonense_CL_2.RAST.CDS.2441, Clostridium_jeddahtimonense_CL_2.RAST.CDS.1844, Clostridium_jeddahtimonense_CL_2.RAST.CDS.2443, Clostridium_jeddahtimonense_CL_2.RAST.CDS.1842, Clostridium_jeddahtimonense_CL_2.RAST.CDS.2442, Clostridium_jeddahtimonense_CL_2.RAST.CDS.1843, Clostridium_jeddahtimonense_CL_2.RAST.CDS.1849, Clostridium_jeddahtimonense_CL_2.RAST.CDS.2439, Clostridium_jeddahtimonense_CL_2.RAST.CDS.2440, Clostridium_jeddahtimonense_CL_2.RAST.CDS.1845, Clostridium_jeddahtimonense_CL_2.RAST.CDS.1848, Clostridium_jeddahtimonense_CL_2.RAST.CDS.2438, Clostridium_jeddahtimonense_CL_2.RAST.CDS.1846, Clostridium_jeddahtimonense_CL_2.RAST.CDS.1847, Clostridium_jeddahtimonense_CL_2.RAST.CDS.2437

Subsystem: Arginine and proline metabolism